2_Group2_ENRICHMENT (AuReMe/MeneVal): Reactions with no subsystem (part 3 of 3)
Organism: an organism or community that the file does not name
647 reactions and 770 genes.

reaction | equation | compartment | EC | gene rule | PMID
Chaperone protein dnaJ | a [disulfide-bond carrier protein] carrying a disulfide bond + a protein with reduced L-cysteine residues => a protein with a disulfide bond + a [disulfide-bond carrier protein] with reduced L-cysteine residues | cytosol | - | c0020 | -
Thiol:disulfide interchange protein dsbD precursor | NAD(P)H + a protein with a disulfide bond + H+ => NAD(P)+ + a protein with reduced L-cysteine residues | cytosol | - | (c3107) or (c5218) | -
ALR2 | NAD(P)+ + a sugar alcohol <=> NAD(P)H + an aldose + H+ | cytosol | - | c0244 | -
D-Mannonate:NAD+ 6-oxidoreductase | NAD(P)+ + D-mannonate <=> D-mannuronate + NAD(P)H + H+ | cytosol | - | c1968 | -
nitric oxide, NAD(P)H2:oxygen oxidoreductase | 2 nitric oxide + 2 dioxygen + NAD(P)H => 2 nitrate + NAD(P)+ + H+ | cytosol | - | c3075 | -
reduced-riboflavin:NADP+ oxidoreductase | 2 H+ + riboflavin + NAD(P)H => reduced riboflavin + NAD(P)+ | cytosol | - | (c3323) or (c1080) or (c4791) | -
Putative NADH dehydrogenase/NAD(P)H nitroreductase ycdI | a C-nitro compound + 2 NAD(P)H + 2 H+ => H2O + 2 NAD(P)+ + a hydroxylamino group-containing compound | cytosol | - | c1145 | -
RXN-14245 | (6R)-L-erythro-6,7-dihydrobiopterin + NAD(P)H + H+ => (6R)-L-erythro-5,6,7,8-tetrahydrobiopterin + NAD(P)+ | cytosol | - | (c0664) or (c3075) | -
RXN0-7386 | NAD(P)H + a quinone + H+ => NAD(P)+ + a quinol | cytosol | - | c3768 | -
Pyrroline-5-carboxylate reductase | (3R,5S)-3-hydroxy-1-pyrroline-5-carboxylate + 2 H+ + NAD(P)H => trans-4-hydroxy-L-proline + NAD(P)+ | cytosol | - | c0493 | -
RXN-19950 | a [disulfide-bond carrier protein] with reduced L-cysteine residues + an electron-transfer quinone => a [disulfide-bond carrier protein] carrying a disulfide bond + an electron-transfer quinol | cytosol | - | c1633 | -
Gamma-glutamyltranspeptidase precursor | glutathione + glycyl-glycine => L-cysteinylglycine + γ-L-glutamyl-glycylglycine | cytosol | - | c4236 | -
RXN-19629 | S-sulfo-L-cysteine + 2 glutathione => glutathione disulfide + L-cysteine + sulfite + H+ | cytosol | - | (c0982) or (c1633) | -
RXN-19922 | S-adenosyl-L-methionine + glutathione => S-adenosyl-L-homocysteine + S-methylglutathione + H+ | cytosol | - | c2299 | -
Arsenate reductase | glutathione + H+ + thiarsahydroxy-[arsenate reductase] => H2O + S-glutathionyl-thiarsahydroxy-[arsenate reductase] | cytosol | - | (c4301) or (c3012) or (c4433) | -
Arsenate reductase | a glutaredoxin dithiol + S-glutathionyl-thiarsahydroxy-[arsenate reductase] => a [glutaredoxin]-glutathione disulfide + S-arsorososulfanethiol-[arsenate reductase] + H2O | cytosol | - | (c4301) or (c3012) or (c4433) | -
Arsenate reductase | S-arsorososulfanethiol-[arsenate reductase] + 2 H2O => an [arsenate reductase]-L-cysteine + arsenite + H+ | cytosol | - | (c4301) or (c3012) or (c4433) | -
Arsenate reductase | arsenate + an [arsenate reductase]-L-cysteine + H+ => H2O + thiarsahydroxy-[arsenate reductase] | cytosol | - | (c4301) or (c3012) or (c4433) | -
Histidinol dehydrogenase | 2 NAD+ + H2O + histidinol => L-histidine + 2 NADH + 3 H+ | cytosol | - | c2547 | -
heme d biosynthesis | hydrogen peroxide + heme b => heme d | cytosol | - | c2131 | -
Peptide methionine sulfoxide reductase msrA | a protein-L-methionine-(S)-S-oxide + a reduced thioredoxin => an oxidized thioredoxin + a [protein]-L-methionine + H2O | cytosol | - | (c5317) or (c2183) | -
RXN-9387 | (5R)-5-benzyl-hydantoin <=> (5S)-5-benzyl-hydantoin | cytosol | - | c3437 | -
5'-monosubstituted-hydantoin racemase | a D-5-monosubstituted hydantoin <=> an L-5-monosubstituted hydantoin | cytosol | - | c3437 | -
RXN0-1081 | an adenosine34 in [tRNAArg2] + H+ + H2O => ammonium + an inosine34 in [tRNAArg2] | cytosol | - | c3082 | -
RXN0-1138 | a lipoyl-[acp] + [glycine cleavage system lipoyl-carrier protein]-L-lysine => a soluble [acyl-carrier protein] + a [glycine-cleavage complex H protein] N6-[(R)-lipoyl]-L-lysine + H+ | cytosol | - | c0720 | -
lipoate--GcvH protein ligase | [glycine cleavage system lipoyl-carrier protein]-L-lysine + ATP + (R)-lipoate => a [glycine-cleavage complex H protein] N6-[(R)-lipoyl]-L-lysine + diphosphate + H+ + AMP | cytosol | - | c5471 | -
RXN0-1241 | S-adenosyl-L-methionine + a [ribosomal protein L3]-L-glutamine => a [ribosomal protein L3]-N5-methyl-L-glutamine + H+ + S-adenosyl-L-homocysteine | cytosol | - | c2876 | -
dihydrouridine synthase | H+ + NADPH + a uridine in tRNA => NADP+ + a 5,6-dihydrouridine in tRNA | cytosol | - | (c5018) or (c4026) or (c2672) | -
RXN0-1941 | H+ + NADPH + ethyl-2-methylacetoacetate => ethyl-(2R)-methyl-(3S)-hydroxybutanoate + NADP+ | cytosol | - | c3746 | -
RXN0-2281 | geranyl diphosphate + selenophosphate + a 5-[(methylamino)methyl]-2-thiouridine34 in tRNA + H2O => diphosphate + (2E)-3,7-dimethylocta-2,6-diene-1-thiol + a 5-methylaminomethyl-2-selenouridine34 in tRNA + phosphate | cytosol | - | c0618 | -
Trans-aconitate 2-methyltransferase | trans-aconitate + S-adenosyl-L-methionine => (E)-3-(methoxycarbonyl)pent-2-enedioate + S-adenosyl-L-homocysteine | cytosol | - | c1942 | -
Uracil-DNA glycosylase | a uracil in DNA + H2O => uracil + an apyrimidinic site in DNA | cytosol | - | c3105 | -
DNA repair protein recO | an unstable RecA filament-DNA complex => a stabilized RecA filament-DNA complex | cytosol | - | c3089 | -
Excinuclease ABC subunit C | H2O + DNA with lesion => DNA without lesion | cytosol | - | (c5048) or (c2140) or (c0860) or (c2326) | -
A/G-specific adenine glycosylase | H2O + DNA with adenine:7,8-dihydro-8-oxoguanine mismatch => an apurinic site within DNA + adenine | cytosol | - | c3548 | -
RXN-15139 | adenine + 2 hydroxyl radical => H2O + isoguanine | cytosol | - | - | -
NADPH Quinone Reductase (Ubiquinone-8) | an electron-transfer quinone + NADPH + H+ => an electron-transfer quinol + NADP+ | cytosol | - | c3768 | -
Cysteine sulfinate desulfinase | 3-sulfino-L-alanine + H2O => L-alanine + H+ + sulfite | cytosol | - | (c3381) or (c2075) | -
RXN0-2943 | dioxygen + 2,3-dihydroxybenzoate => 2-carboxymuconate + 2 H+ | cytosol | - | c0152 | -
Cuprous Oxidase (Cu+1) | 4 Cu+ + 4 H+ + dioxygen => 2 H2O + 4 Cu2+ | cytosol | - | c0152 | -
N-methyl-L-tryptophan oxidase | H2O + dioxygen + N-methyl-L-tryptophan => L-tryptophan + hydrogen peroxide + formaldehyde | cytosol | - | c1326 | -
NADH oxidoreductase hcr | an oxidized hybrid-cluster protein + NADH => a reduced hybrid-cluster protein + NAD+ | cytosol | - | c1005 | -
Fructose-6-phosphate aldolase 2 | β-D-fructofuranose 6-phosphate <=> dihydroxyacetone + D-glyceraldehyde 3-phosphate | cytosol | - | (c4905) or (c0910) | -
RXN0-7169 | an [HPr protein]-Nπ-phospho-L-histidine + dihydroxyacetone => glycerone phosphate + an [HPr]-L-histidine | cytosol | - | c1656 | -
Phosphoenolpyruvate-protein phosphotransferase ptsP | an [HPr]-L-histidine + phosphoenolpyruvate => an [HPr protein]-Nπ-phospho-L-histidine + pyruvate | cytosol | - | (c2922) or (c4906) or (c3424) or (c2951) | -
Phosphoenolpyruvate-protein phosphotransferase ptsP | an [HPr]-L-histidine + a [PTS enzyme I]-Nπ-phospho-L-histidine => a [PTS enzyme I]-L-histidine + an [HPr protein]-Nπ-phospho-L-histidine | cytosol | - | (c4906) or (c2951) or (c3424) or (c2922) | -
Phosphoenolpyruvate-protein phosphotransferase ptsP | a [PTS enzyme I]-L-histidine + phosphoenolpyruvate => pyruvate + a [PTS enzyme I]-Nπ-phospho-L-histidine | cytosol | - | (c4906) or (c2951) or (c3424) or (c2922) | -
RXN-21080 | an [HPr]-L-histidine + phosphoenolpyruvate => pyruvate + an [HPr protein]-Nπ-phospho-L-histidine | cytosol | - | c1656 | -
3.4.11.2-RXN | a protein + H2O => 2 a peptide + 2 H+ | cytosol | - | (c3989) or (c3990) or (c0197) | -
Putative metalloprotease yggG | H2O + a protein => 2 a peptide + 2 H+ | cytosol | - | (c1047) or (c3521) or (c0744) | -
Isoaspartyl dipeptidase | β-aspartyl dipeptide + H2O => a proteinogenic amino acid + L-aspartate | cytosol | - | c5408 | -
Alkaline phosphatase isozyme conversion protein precursor | a [protein] with an N-terminal L-arginine + H2O => a peptide + L-arginine | cytosol | - | c3320 | -
Hydrogenase 3 maturation protease | H2O + a precursor of large subunit of hydrogenase 3 => a large subunit of hydrogenase 3 + a C terminal 32 amino-acid peptide | cytosol | - | c3277 | -
Penicillin-binding protein 7 precursor | H2O + peptidoglycan D-alanyl-DAP crosslink => peptidoglycan tetrapeptide, glycan chain 2 + peptidoglycan tetrapeptide, glycan chain 1 | cytosol | - | (c2874) or (c2665) | -
2-Methyl-4-amino-5-hydroxymethylpyrimidine diphosphatase | H2O + 4-amino-2-methyl-5-(diphosphooxymethyl)pyrimidine => phosphate + H+ + 4-amino-2-methyl-5-(phosphooxymethyl)pyrimidine | cytosol | - | (c0562) or (c1513) | -
RXN0-4121 | GMP-N-ε-(N-α-acetyl lysine methyl ester) 5'-phosphoramidate + H2O => N-α-acetyl lysine methyl ester + GMP | cytosol | - | c1376 | -
ATP-dependent helicase hrpA | ATP + a supercoiled duplex DNA + H2O => ADP + 2 a single stranded DNA + phosphate | cytosol | - | (c0883) or (c0181) or (c4734) or (c1840) or (c2721) or (c5026) or (c2212) or (c2047) or (c1099) or (c0070) | -
Exodeoxyribonuclease VII small subunit | H2O + a single stranded DNA => a single-stranded oligodeoxyribonucleotide + a ribonucleoside 5'-monophosphate | cytosol | - | (c3028) or (c0533) | -
Endonuclease IV | a single stranded DNA + H2O => a 5'-phosphooligonucleotide | cytosol | - | c2694 | -
DNA primase | a ribonucleoside triphosphate + a single stranded DNA => ssDNA/pppN(pN)n-1 hybrid + diphosphate | cytosol | - | (c1495) or (c3817) | -
NADH pyrophosphatase | NADH + H2O => reduced β-nicotinamide D-ribonucleotide + AMP + 2 H+ | cytosol | - | c4953 | -
alpha-D-xyloside xylohydrolase | xylan + H2O => α-D-xylopyranose | cytosol | - | c4489 and c4497 | -
RXN0-5051 | H2O + an exoaminopeptidase substrate => a peptide + a proteinogenic amino acid + 2 H+ | cytosol | - | c2923 | -
RXN0-5051 | H2O + an aminopeptidase substrate => a proteinogenic amino acid + a peptide + 2 H+ | cytosol | - | c2924 | -
Lipopolysaccharide heptosyltransferase-1 | α-Kdo-(2->4)-α-Kdo-(2->6)-lipid IVA (E. coli) + ADP-L-glycero-β-D-manno-heptose => heptosyl-Kdo2-lipid IVA + H+ + ADP | cytosol | - | c4447 | -
2'-5' RNA ligase | a 3'-half-tRNA molecule with a 5'-OH end + a 5'-half-tRNA molecule with a 2',3'-cyclic phosphate end <=> a ligated tRNA with a 2'-5' linkage | cytosol | - | c0180 | -
Integrase/recombinase xerD | a DNA segment <=> a DNA segment in reverse orientation | cytosol | - | (c3474) or (c4732) | -
N-ethylmaleimide reductase | N-ethylmaleimide + NADPH + H+ => N-ethylsuccinimide + NADP+ | cytosol | - | c2043 | -
3.4.21.92-RXN | a protein + H2O => 2 H+ + 2 a peptide | cytosol | - | c4884 | -
Putative Transposase | an insertion sequence element IS30 <=> an insertion sequence IS30 with integrated transposon | cytosol | - | (c3803) or (c3804) or (c4188) or (c0162) or (c1168) or (c2512) or (c2474) or (c1260) or (c2473) or (c1219 and c0355 and c2497) or (c2503) or (c0086 and c1738 and c2334 and c3432 and c0767 and c2639 and c2425 and c2622 and c3152 and c3468 and c0072 and c0002 and c0198 and c0563 and c1384 and c5469 and c1256 and c1427 and c1291) or (c3597) or (c2511) or (c2472) or (c3640) or (c0233) or (c3663) or (c3662) or (c0139 and c5167 and c1553 and c1262 and c1521) or (c0119 and c0232) or (c3660) or (c3659) or (c4506) or (c0261) or (c0354 and c0138 and c1263 and c1552 and c5214 and c5168 and c1520) or (c3563 and c3645) or (c0256) or (c3575) or (c0118) or (c5213 and c3594 and c5178) or (c0851) or (c1225) or (c3578) or (c3596 and c5177) or (c3617) or (c0396 and c4503) or (c2786) or (c5197) or (c0349 and c5176) or (c3616 and c3641) or (c0259 and c3615 and c0258 and c3643) or (c3561) or (c4552 and c3612) or (c0257) or (c3560) or (c3577) or (c0163) or (c2425 and c3432 and c0002) or (c0263) or (c3595) | -
DNA-3-methyladenine glycosylase I | H2O + an N3-methyladenine in DNA => 3-methyladenine + an apurinic site within DNA | cytosol | - | c4367 | -
Membrane-bound lytic murein transglycosylase E | a peptidoglycan dimer (generic) => GlcNAc-1,6-anhydro-MurNAc-pentapeptide + a lipid II | cytosol | - | (c3551) or (c3255) or (c0248) or (c1643) or (c3081) | -
Penicillin-binding protein 6B precursor | H2O + a lipid II => D-alanine + a N-acetylglucosamine--N-acetylmuramyl-(tetrapeptide) pyrophosphoryl-undecaprenol | cytosol | - | (c0924) or (c0722) or (c2538) or (c3939) or (c2452) | -
RXN-14712 | a lipid II + a peptidoglycan => di-trans,octa-cis-undecaprenyl diphosphate + a peptidoglycan | cytosol | - | (c0183) or (c3968) or (c0102) or (c4166) | -
Probable bifunctional chitinase/lysozyme precursor | H2O + a peptidoglycan => a N-acetylmuramoyl-pentapeptide-diphosphoundecaprenol + N-Acetyl-D-glucosamine | cytosol | - | (c4109) or (c1562) or (c1436 and c3180) or (c0957) or (c1350) | -
RXN0-5413 | UDP-N-acetyl-α-D-glucosamine + N-Acetyl-D-glucosamine => UDP + poly-β-1,6-N-acetyl-D-glucosamine | cytosol | - | c1161 | -
N-acetylmuramoyl-L-alanine amidase amiC precursor | a peptidoglycan + H2O => a peptidoglycan pentapeptide + ditrans,octacis-undecaprenyldiphospho-N-acetyl-(N-acetylglucosaminyl)muramate | cytosol | - | (c5253) or (c0129) or (c2969) or (c1000) or (c3411) | -
RXN0-5051 | a PepB aminopeptidase substrate + H2O => a peptide + a proteinogenic amino acid | cytosol | - | c3048 | -
RXN0-5223 | an L-1-phosphatidyl-sn-glycerol + ATP => ADP + 1-(3-sn-phosphatidyl)-sn-glycerol 3-phosphate + H+ | cytosol | - | c2614 | -
Serine hydroxymethyltransferase | DL-allothreonine => acetaldehyde + glycine | cytosol | - | c3073 | -
NADH dehydrogenase, mitochondrial | H+ + NADH + ubiquinone-6 => NAD+ + ubiquinol-6 | cytosol | - | (c2829) or (c2825) or (c2826) or (c2819) or (c2828) or (c2822) or (c2821) or (c2827) or (c2823) or (c2818) or (c2824) or (c2817) or (c2820) | -
rxn07846 | 2 GTP => 2 diphosphate + cyclic di-3',5'-guanylate | cytosol | - | (c1164) or (c2190) or (c4341) or (c1919) or (c2199) or (c0919) or (c2191) or (c0492) or (c1963) or (c1945) or (c2933) or (c2374) or (c3125) | -
cyclic bis(3->5')diguanylate 3-guanylylhydrolase | cyclic di-3',5'-guanylate + H2O => H+ + 5'-phosphoguanylyl(3'→5')guanosine | cytosol | - | (c1756) or (c1918) or (c2221) or (c0435) | -
RXN0-5375 | 2 H+ + methyl red + 2 NADH => 2 NAD+ + anthranilate + N,N-dimethyl-1,4-phenylenediamine | cytosol | - | c1839 | -
Ribosomal protein L11 methyltransferase | a non-methylated ribosomal protein L11 + S-adenosyl-L-methionine => a methylated ribosomal protein L11 + S-adenosyl-L-homocysteine | cytosol | - | c4024 | -
RXN0-5510 | a 5' triphospho-[mRNA] + H2O => diphosphate + a 5'-phospho-[mRNA] + H+ | cytosol | - | c3425 | -
Phosphatidate cytidylyltransferase | a 2,3,4-saturated 1,2-diacyl-sn-glycerol 3-phosphate + CTP + H+ => a CDP-2,3,4-saturated-diacylglycerol + diphosphate | cytosol | - | (c0212) or (c1835) | -
Biotin sulfoxide reductase | d-biotin d-sulfoxide + a reduced thioredoxin => an oxidized thioredoxin + biotin + H2O | cytosol | - | (c4369) or (c2286) | -
RXN0-7192 | biotin + ATP + H+ => diphosphate + biotinyl-5'-adenylate | cytosol | - | c4932 | -
RXN-22002 | a [biotin carboxyl-carrier protein]-L-lysine + biotinyl-5'-adenylate => AMP + 2 H+ + a [biotin carboxyl-carrier protein]-N6-biotinyl-L-lysine | cytosol | - | c4932 | -
Putative thiosulfate sulfurtransferase ynjE precursor | a sulfurated + hydrogen cyanide => thiocyanate + an unsulfurated + H+ | cytosol | - | (c2158) or (c4202) or (c1779) or (c1321) or (c4436) | -
RXN-18232 | thiocyanate <=> isothiocyanate | cytosol | - | - | -
Putative thiosulfate sulfurtransferase ynjE precursor | thiosulfate + a reduced thioredoxin => hydrogen sulfide + sulfite + H+ + an oxidized thioredoxin | cytosol | - | (c2158) or (c4202) | -
Ribosomal RNA small subunit methyltransferase C | a guanine966 in 16S rRNA + S-adenosyl-L-methionine => an N2-methylguanine966 in 16S rRNA + S-adenosyl-L-homocysteine + H+ | cytosol | - | (c3842) or (c5450) | -
Ribonuclease E | H2O + RNase E mRNA processing substrate => an mRNA fragment + RNase E processing product mRNA | cytosol | - | c1353 | -
Ribonuclease E | 2 H2O + a 9S rRNA => 2 an rRNA fragment + a 5S rRNA | cytosol | - | c1353 | -
Ribonuclease E | H2O + RNase G degradation substrate mRNA => 2 an mRNA fragment | cytosol | - | (c4001) or (c1353) | -
Exoribonuclease II | H2O + RNase II poly-A substrate mRNA => RNase II substrate with no poly-A tail + AMP | cytosol | - | c1757 | -
Exoribonuclease II | H2O + mutated tRNA => a nucleoside 5'-monophosphate | cytosol | - | (c2812) or (c1757) | -
RXN0-6562 | 3-phosphooxypyruvate + H2O => phosphate + hydroxypyruvate | cytosol | - | c2218 | -
Pyruvate dehydrogenase (cytochrome) | hydroxypyruvate + CoA + NAD+ => CO2 + glycolyl-CoA + NADH | cytosol | - | (c1004) or (c0142) | -
RXN0-6576 | tellurite + S-adenosyl-L-methionine => S-adenosyl-L-homocysteine + methanetelluronate | cytosol | - | c1854 | -
RXN0-6722 | H+ + NADH + 2 a quinone => NAD+ + 2 a semiquinone | cytosol | - | c1839 | -
Alkanesulfonate monooxygenase | FMNH2 + 1-butanesulfonate + dioxygen => sulfite + 1-butanal + H2O + FMN + 2 H+ | cytosol | - | c1078 | -
6-phospho-beta-glucosidase bglA | methyl β-D-glucoside 6-phosphate + H2O => methanol + β-D-glucose 6-phosphate | cytosol | - | (c3482) or (c2133) or (c4643) or (c1955) | -
Putative beta-phosphoglucomutase | H+ + a β-phosphoglucomutase + glucose-1,6-bisphosphate <=> a phosphorylated β-phosphoglucomutase + β-D-glucose 6-phosphate | cytosol | - | c1789 | -
Putative beta-phosphoglucomutase | a phosphorylated β-phosphoglucomutase + β-D-glucopyranose 1-phosphate <=> H+ + glucose-1,6-bisphosphate + a β-phosphoglucomutase | cytosol | - | c1789 | -
Ribosomal RNA large subunit methyltransferase J | adenine2030 in 23S rRNA + S-adenosyl-L-methionine => S-adenosyl-L-homocysteine + an N6-methyladenine2030 in 23S rRNA + H+ | cytosol | - | c3936 | -
UDP-N-acetylmuramate:L-alanyl-gamma-D-glutamyl- meso-diaminopimelate ligase | L-alanyl-γ-D-glutamyl-meso-2,6-diaminopimeloyl-D-alanine + UDP-N-acetyl-α-D-muramate + ATP => H+ + phosphate + UDP-N-acetylmuramoyl-L-alanyl-γ-D-glutamyl-meso-2,6-diaminopimeloyl-D-alanine + ADP | cytosol | - | c5331 | -
Ribonuclease R | H2O + RNase R degradation substrate RNA => a diribonucleotide + a nucleoside 5'-monophosphate | cytosol | - | c5263 | -
RXN0-7080 | CTP + 2 hydroxyl radical => H2O + 5-hydroxy-CTP | cytosol | - | - | -
RXN0-7173 | glyoxal + H2O => H+ + glycolate | cytosol | - | c3969 | -
Choline dehydrogenase | an electron-transfer quinone + choline => betaine aldehyde + an electron-transfer quinol | cytosol | - | c0431 | -
Alkylated DNA repair protein alkB | 1-methyl-dATP + 2-oxoglutarate + dioxygen => formaldehyde + dATP + succinate + CO2 | cytosol | - | c2753 | -
RXN0-7283 | a 5' diphospho-[mRNA] + H2O => phosphate + H+ + a 5'-phospho-[mRNA] | cytosol | - | c3425 | -
RXN0-7291 | ppGpp + 2 H2O => 2 phosphate + pGp + 2 H+ | cytosol | - | c2160 | -
RXN0-7349 | 2 a uridine34 in tRNA + dioxygen => 2 a 5-hydroxyuridine34 in tRNA | cytosol | - | c1321 | -
[Protein-PII] uridylyltransferase | PIIPROTEIN-CPLX + UTP => CPLX0-8568 + diphosphate | cytosol | - | c0202 | -
RXN0-7385 | a quinone + NADPH + H+ => NADP+ + a quinol | cytosol | - | (c3768) or (c0984) | -
[Protein-PII] uridylyltransferase | UTP + PROTEIN-PII2 => diphosphate + URIDYLYL-PII2 | cytosol | - | c0202 | -
Alkylated DNA repair protein alkB | dioxygen + N1-methyladenine + 2-oxoglutarate => CO2 + formaldehyde + adenine + succinate | cytosol | - | c2753 | -
Alkylated DNA repair protein alkB | 2-oxoglutarate + an N1-ethyladenine in DNA + dioxygen => acetaldehyde + succinate + an adenine in DNA + CO2 | cytosol | - | c2753 | -
Cyclopropane-fatty-acyl-phospholipid synthase | a [phospholipid]-palmitoleate + S-adenosyl-L-methionine => S-adenosyl-L-homocysteine + a [phospholipid]-8-(2-hexylcyclopropyl)octanoate + H+ | cytosol | - | c2055 | -
Putative dethiobiotin synthetase | CO2 + (7R,8S)-diaminononanoate => 2 H+ + (7R,8S)-8-amino-7-(carboxyamino)nonanoate | cytosol | - | (c1984) or (c0858) | -
Malate:quinone oxidoreductase | (S)-malate + a menaquinone => a menaquinol + oxaloacetate | cytosol | - | c2751 | -
(S)-2-hydroxy-acid oxidase | an (S)-2-hydroxycarboxylate + dioxygen => a 2-oxo carboxylate + hydrogen peroxide | cytosol | - | (c3709) or (c0422) | -
acylcholesterol lipase | a steryl-ester + H2O => a fatty acid + a sterol + H+ | cytosol | - | c2514 and c0300 | -
sugar-phosphatase | a sugar phosphate + H2O => phosphate + a sugar | cytosol | - | (c0907) or (c2834) | -
tRNA nucleotidyltransferase | a tRNA precursor + 2 CTP + ATP => a tRNA containing a 3' CCA end + 3 diphosphate | cytosol | - | c3806 | -
7-methylguanine transfer ribonucleate methylase | a guanine46 in tRNA + S-adenosyl-L-methionine => S-adenosyl-L-homocysteine + an N7-methylguanine46 in tRNA | cytosol | - | c3547 | -
tRNA pseudouridine synthase A | a uridine38-40 in tRNA => a pseudouridine38-40 in tRNA | cytosol | - | (c3357) or (c3922) or (c2863) or (c0069) or (c3312) | -
tRNA (Uracil-5-)-methyltransferase | S-adenosyl-L-methionine + a uracil54 in tRNA => S-adenosyl-L-homocysteine + a 5-methyluracil54 in tRNA + H+ | cytosol | - | c4928 | -
UDP-sugar diphosphatase | a UDP-sugar + H2O => an α-D-aldose 1-phosphate + UMP + 2 H+ | cytosol | - | (c4895) or (c0600) | -
[Protein-PII] uridylyltransferase | a PII protein + UTP <=> diphosphate + a uridylylated PII protein | cytosol | - | c0202 | -
1.5.5.1-RXN-YEAST | ubiquinone-6 + a reduced electron-transfer flavoprotein => an oxidized electron-transfer flavoprotein + ubiquinol-6 + H+ | cytosol | - | c0053 | -
glutaryl coenzyme A dehydrogenase | an oxidized electron-transfer flavoprotein + glutaryl-CoA + 2 H+ => CO2 + crotonyl-CoA + a reduced electron-transfer flavoprotein | cytosol | - | c2097 | -
ETF-QO | a ubiquinone + a reduced electron-transfer flavoprotein => an oxidized electron-transfer flavoprotein + an ubiquinol + H+ | cytosol | - | c0053 | -
Trimethylamine-N-oxide reductase 2 precursor | 2 a reduced c-type cytochrome + trimethylamine N-oxide + 3 H+ => 2 an oxidized c-type cytochrome + trimethylamine + H2O | cytosol | - | (c2286) or (c1133) or (c2287) or (c1132) | -
RXN-12876 | 2 an oxidized c-type cytochrome + L-ascorbate => 2 a reduced c-type cytochrome + 2 H+ + dehydroascorbate | cytosol | - | - | -
Probable cytochrome C peroxidase | 2 a reduced c-type cytochrome + hydrogen peroxide + 2 H+ => 2 an oxidized c-type cytochrome + 2 H2O | cytosol | - | c4329 | -
Peptidoglycan synthetase ftsI precursor | 2 ditrans,octacis-undecaprenyldiphospho-[(N-acetyl-β-D-glucosaminyl)-(1,4)-]-N-acetyl-α-D-muramoyl-L-alanyl-γ-D-glutamyl-meso-2,6-diaminopimeloyl-D-alanyl-D-alanine => ditrans,octacis-undecaprenyldiphospho-[(N-acetyl-β-D-glucosaminyl)-(1,4)-]-N-acetyl-α-D-muramoyl-L-alanyl-γ-D-glutamyl-meso-2,6-diaminopimeloyl-D-alanyl-D-alanine + di-trans,octa-cis-undecaprenyl diphosphate | cytosol | - | (c0102) or (c4166) or (c0183) or (c3968) or (c3042) | -
Tyrosine-protein kinase wzc | a [protein]-L-tyrosine + ATP => H+ + a [protein]-L-tyrosine phosphate + ADP | cytosol | - | c2586 | -
PPT-phosphatase | a [protein]-L-tyrosine phosphate + H2O => a [protein]-L-tyrosine + phosphate | cytosol | - | (c1837) or (c2587) | -
ATP:protein-L-histidine N-pros-phosphotransferase | ATP + a [protein]-L-histidine => ADP + a [protein]-Nπ-phospho-L-histidine + H+ | cytosol | - | c0656 | -
Probable phosphoglycerate mutase 2 | 2,3-diphospho-D-glycerate + a [protein]-L-histidine <=> 2/3-phospho-D-glycerate + a [protein]-Nπ-phospho-L-histidine | cytosol | - | (c0831) or (c5482) or (c4438) | -
Probable phosphoglycerate mutase 2 | a [protein]-Nπ-phospho-L-histidine + 2/3-phospho-D-glycerate <=> a [protein]-L-histidine + 2,3-diphospho-D-glycerate | cytosol | - | (c0831) or (c5482) or (c4438) | -
Probable phosphoglycerate mutase 2 | a [protein]-Nπ-phospho-L-histidine + 2-phospho-D-glycerate <=> 2,3-diphospho-D-glycerate + a [protein]-L-histidine | cytosol | - | (c0831) or (c5482) or (c4438) | -
ATP:protein-L-histidine N-tele-phosphotransferase | ATP + a [protein]-L-histidine => H+ + ADP + a [protein]-Nτ-phospho-L-histidine | cytosol | - | c4863 | -
Phosphohistidine phosphatase sixA | a [protein]-Nτ-phospho-L-histidine + H2O => phosphate + a [protein]-L-histidine | cytosol | - | c2885 | -
2.7.13.3-RXN | a [protein]-L-histidine + ATP => ADP + H+ + a [protein]-N-phospho-L-histidine | cytosol | - | (c4818) or (c5486) or (c2303) or (c5117) or (c2001) or (c0656) or (c1682) or (c0780) or (c2759) or (c0710) or (c4961) or (c1508) or (c3349) or (c2604) or (c2762) or (c3765) or (c4863) or (c3970) or (c2996) | -
Phosphohistidine phosphatase sixA | a [protein]-N-phospho-L-histidine + H2O => phosphate + a [protein]-L-histidine | cytosol | - | c2885 | -
Phosphohistidine phosphatase sixA | H2O + a [protein]-Nπ-phospho-L-histidine => phosphate + a [protein]-L-histidine | cytosol | - | c2885 | -
Polyribonucleotide nucleotidyltransferase | phosphate + a single-stranded RNA <=> a nucleoside diphosphate + a single-stranded RNA | cytosol | - | (c4027) or (c3920) | -
Ribonuclease PH | a ribonucleic acid + phosphate <=> a nucleoside diphosphate + a ribonucleic acid | cytosol | - | c4467 | -
DNA-directed RNA polymerase alpha chain | a nucleoside triphosphate + a ribonucleic acid <=> a ribonucleic acid + diphosphate | cytosol | - | (c4056) or (c4474) or (c4944) or (c4945) or (c4824) or (c4331) or (c5017) or (c5113) | -
RXN0-4223 | H2O + a ribonucleic acid => a nucleoside 5'-monophosphate | cytosol | - | c2045 | -
Exodeoxyribonuclease III | H2O + a [DNA]-3'-hydroxyl => a 2'-deoxyribonucleoside 5'-monophosphate + a [DNA]-3'-hydroxyl | cytosol | - | c2150 | -
3.1.11.3-RXN | H2O + a double stranded DNA => a double stranded DNA + a nucleoside 5'-monophosphate | cytosol | - | c1534 | -
Endonuclease I precursor | H2O + a double stranded DNA => a 5'-phosphooligonucleotide | cytosol | - | (c3531) or (c5461 and c4511) or (c0873) | -
DNA topoisomerase III | a double stranded DNA + ATP => ADP + phosphate + a negatively supercoiled DNA | cytosol | - | (c2166) or (c4621) or (c1741) or (c2773) | -
DNA topoisomerase I | a negatively supercoiled DNA => a relaxed DNA | cytosol | - | (c2166) or (c3760) or (c1741) or (c3776) or (c4044) | -
Exodeoxyribonuclease V | H2O + a double stranded DNA => a 5'-phosphooligonucleotide | cytosol | - | (c3414) or (c3413) or (c3416) | -
RXN0-5039 | a double stranded DNA + H2O => a single stranded DNA + a 5'-phosphomononucleotide | cytosol | - | c2254 | -
Serine/threonine protein phosphatase 1 | H2O + a [protein] (L-serine/L-threonine) phosphate => phosphate + a [protein] Ser/Thr | cytosol | - | (c3295) or (c2247) | -
2.7.11.13-RXN | ATP + a [protein] Ser/Thr => a [protein] (L-serine/L-threonine) phosphate + H+ + ADP | cytosol | - | (c2188) or (c3034) or (c1066) or (c4803) | -
Cytoplasmic alpha-amylase | starch + H2O => glucose + maltose | cytosol | - | (c2342) or (c4392) | -
Putative sulfatase ydeN precursor | H2O + an aryl sulfate => sulfate + a phenol + H+ | cytosol | - | (c4601) or (c1927) or (c5119) or (c4364) or (c4914) or (c2726) or (c3930) or (c4719) or (c3559) or (c2812) | -
Arylsulfate sulfotransferase | an aryl sulfate + a phenol <=> a phenol + an aryl sulfate | cytosol | - | c3785 | -
Chemotaxis protein methyltransferase | a [protein]-α-L-glutamate + S-adenosyl-L-methionine => a [protein]-L-glutamate-O5-methyl-ester + S-adenosyl-L-homocysteine | cytosol | - | c2299 | -
Protein-glutamate methylesterase | a [protein]-L-glutamate-O5-methyl-ester + H2O => methanol + a [protein]-α-L-glutamate + H+ | cytosol | - | c2298 | -
dephosphorylation of isocitrate dehydrogenase enzyme | a phosphorylated isocitrate dehydrogenase + H2O => phosphate + an isocitrate dehydrogenase | cytosol | - | c4974 | -
Isocitrate dehydrogenase kinase/phosphatase | an isocitrate dehydrogenase + ATP <=> ADP + a phosphorylated isocitrate dehydrogenase | cytosol | - | c4974 | -
Glutamate-ammonia-ligase adenylyltransferase | ATP + a [glutamine-synthetase]-L-tyrosine => a [glutamine synthetase]-O4-(5'-adenylyl)-L-tyrosine + diphosphate | cytosol | - | c3801 | -
GSDEADENYLATION-RXN | a [glutamine synthetase]-O4-(5'-adenylyl)-L-tyrosine + phosphate => ADP + a [glutamine-synthetase]-L-tyrosine | cytosol | - | c3801 | -
Prismane protein homolog | H+ + a reduced unknown two electron carrier + hydroxylamine => ammonium + H2O + an oxidized unknown electron carrier | cytosol | - | c1006 | -
NADPH dehydrogenase | H+ + NADPH + an oxidized unknown electron carrier <=> NADP+ + a reduced unknown two electron carrier | cytosol | - | c3839 | -
Succinate dehydrogenase hydrophobic membrane anchor protein | S-adenosyl-L-methionine + N6-(3-methylbut-2-en-1-yl)-adenosine37 in tRNA + a sulfurated + a reduced unknown two electron carrier => an unsulfurated + N6-(3-methylbut-2-en-1-yl)-2-thioadenosine37 in tRNA + L-methionine + an oxidized unknown electron carrier + 5'-deoxyadenosine + H+ | cytosol | - | (c0747) or (c0800) | -
D-amino acid dehydrogenase small subunit | D-arginine + H2O + an oxidized unknown electron carrier => ammonium + a reduced unknown two electron carrier + 5-guanidino-2-oxopentanoate | cytosol | - | c1638 | -
RXN-15119 | tellurite + a reduced unknown two electron carrier => an oxidized unknown electron carrier + Te0 | cytosol | - | c1899 | -
Succinate dehydrogenase hydrophobic membrane anchor protein | N6-(3-methylbut-2-en-1-yl)-adenosine37 in tRNA + a sulfurated + 2 S-adenosyl-L-methionine + a reduced unknown two electron carrier => S-adenosyl-L-homocysteine + 5'-deoxyadenosine + an oxidized unknown electron carrier + 2 H+ + N6-(3-methylbut-2-en-1-yl)-2-(methylsulfanyl)adenosine37 in tRNA + an unsulfurated + L-methionine | cytosol | - | (c0747) or (c0800) | -
Selenocysteine lyase | a reduced unknown two electron carrier + L-selenocysteine => L-alanine + selenide + an oxidized unknown electron carrier + 2 H+ | cytosol | - | c2075 | -
Succinate dehydrogenase hydrophobic membrane anchor protein | N6-(3-methylbut-2-en-1-yl)-2-thioadenosine37 in tRNA + S-adenosyl-L-methionine => S-adenosyl-L-homocysteine + N6-(3-methylbut-2-en-1-yl)-2-(methylsulfanyl)adenosine37 in tRNA + H+ | cytosol | - | (c0747) or (c0800) | -
Maltodextrin glucosidase | H2O + a (1→4)-α-D-glucan => D-glucopyranose + a (1→4)-α-D-glucan | cytosol | - | (c4489 and c4497) or (c0513) | -
Hypothetical protein | a (1→4)-α-D-glucan + H2O => a (1→4)-α-D-glucan + β-maltose | cytosol | - | c1655 | -
1,4-alpha-glucan branching enzyme | a (1→4)-α-D-glucan => starch | cytosol | - | c4219 | -
Cytoplasmic alpha-amylase | H2O + starch => a large-branched glucan | cytosol | - | (c4392) or (c2342) | -
Cytoplasmic alpha-amylase | H2O + a (1→4)-α-D-glucan => a (1→4)-α-D-glucan + maltohexaose | cytosol | - | (c4392) or (c2342) | -
RNA 3'-terminal phosphate cyclase | an [RNA]-3'-ribonucleoside-3'-phosphate + ATP => an [RNA]-3'-ribonucleoside-2',3'-cyclophosphate + diphosphate + AMP | cytosol | - | c4197 | -
RXN-17911 | an [RNA]-3'-ribonucleoside-2',3'-cyclophosphate + H2O => H+ + an [RNA]-3'-ribonucleoside-3'-phosphate | cytosol | - | - | -
RNA 3'-terminal phosphate cyclase | H+ + an [RNA 3'-phosphate cyclase]-Nτ-(5'-adenylyl)-L-histidine + an [RNA]-3'-ribonucleoside-3'-phosphate => an [RNA 3'-phosphate cyclase]-L-histidine + an [RNA]-3'-ribonucleoside-3'-(5'-diphosphoadenosine) | cytosol | - | c4197 | -
RNA 3'-terminal phosphate cyclase | ATP + an [RNA 3'-phosphate cyclase]-L-histidine => diphosphate + an [RNA 3'-phosphate cyclase]-Nτ-(5'-adenylyl)-L-histidine | cytosol | - | c4197 | -
RNA 3'-terminal phosphate cyclase | an [RNA]-3'-ribonucleoside-3'-(5'-diphosphoadenosine) => AMP + H+ + an [RNA]-3'-ribonucleoside-2',3'-cyclophosphate | cytosol | - | c4197 | -
RXN-16424 | a phosphorylated phosphoglucosamine mutase + D-glucosamine 6-phosphate <=> glucosamine 1,6-diphosphate + a phosphoglucosamine mutase | cytosol | - | c3932 | -
RXN0-7139 | a phosphoglucosamine mutase + glucosamine 1,6-diphosphate <=> a phosphorylated phosphoglucosamine mutase + α-D-glucosamine 1-phosphate | cytosol | - | c3932 | -
3-mercaptopyruvate sulfurtransferase | 2-oxo-3-sulfanylpropanoate + a [3-mercaptopyruvate sulfurtransferase]-L-cysteine => a [3-mercaptopyruvate sulfurtransferase]-S-sulfanyl-L-cysteine + pyruvate | cytosol | - | c3044 | -
3-mercaptopyruvate sulfurtransferase | a reduced thioredoxin + a [3-mercaptopyruvate sulfurtransferase]-S-sulfanyl-L-cysteine => hydrogen sulfide + an oxidized thioredoxin + a [3-mercaptopyruvate sulfurtransferase]-L-cysteine | cytosol | - | c3044 | -
Thiol peroxidase | an organic hydroperoxide + a [2-Cys peroxiredoxin] with reduced L-cysteine residues => an alcohol + a [2-Cys peroxiredoxin] with hydroxylated L-cysteine | cytosol | - | (c0695) or (c1916) or (c0694) or (c1796) or (c3008) | -
Thiol peroxidase | a [2-Cys peroxiredoxin] with hydroxylated L-cysteine => a [2-Cys peroxiredoxin] with a disulfide bond + H2O | cytosol | - | (c1796) or (c0694) or (c0695) or (c3008) or (c1916) | -
Alkyl hydroperoxide reductase C22 protein | a [2-Cys peroxiredoxin] with a disulfide bond + a reduced => a [2-Cys peroxiredoxin] with reduced L-cysteine residues + an oxidized | cytosol | - | (c0695) or (c0694) | -
Thiol peroxidase | a reduced thioredoxin + a [2-Cys peroxiredoxin] with a disulfide bond => a [2-Cys peroxiredoxin] with reduced L-cysteine residues + an oxidized thioredoxin | cytosol | - | (c1796) or (c3008) or (c1916) | -
5-methyltetrahydrofolate--homocysteine methyltransferase | methylcob(III)alamin-[methionine synthase] + L-homocysteine => L-methionine + cob(I)alamin-[methionine synthase] + H+ | cytosol | - | (c4976) or (c4750) | -
5-methyltetrahydrofolate--homocysteine methyltransferase | cob(I)alamin-[methionine synthase] + H+ + a 5-methyltetrahydrofolate => methylcob(III)alamin-[methionine synthase] + a tetrahydrofolate | cytosol | - | (c4976) or (c4750) | -
RXN-22001 | NADH + 2 an oxidized flavorubredoxin => 2 a reduced flavorubredoxin + H+ + NAD+ | cytosol | - | c3267 | -
RXN0-2721 | 2 H+ + 2 nitric oxide + 2 a reduced flavorubredoxin => 2 an oxidized flavorubredoxin + H2O + nitrous oxide | cytosol | - | predicted_EC042_2903_vs_AE014075.1;predicted_LF82_1508_vs_AE014075.1;predicted_ECIAI1_2802_vs_AE014075.1;predicted_EcHS_A2846_vs_AE014075.1;predicted_UTI89_C3072_vs_AE014075.1 | -